One subsystem of ModelinRefCondition_mgdg181_9_c (bgoli/cbmpy-dev), a genome-scale metabolic model of an organism or community that the file does not name: 12 reactions.
The model file names no subsystems; reactions are grouped by the subsystem or pathway that their identifiers have in BiGG, VMH, KEGG or MetaCyc, so a group may be only a fragment of its pathway.

- D-Glucose 6-phosphate + NADP+ => H+ + NADPH + 6-phospho-D-glucono-1,5-lactone in the cytosol. beta-D-Glucose-6-phosphate_NADP+ 1-oxoreductase (EC 1.1.1.363, 1.1.1.49), no gene assigned.
- H2O + 6-phospho-D-glucono-1,5-lactone => H+ + 6-Phospho-D-gluconate in the cytosol. 6-phosphogluconolactonase (EC 3.1.1.31), no gene assigned.
- NADP+ + 6-Phospho-D-gluconate => CO2 + NADPH + D-Ribulose 5-phosphate in the cytosol. phosphogluconate dehydrogenase (EC 1.1.1.351, 1.1.1.44), no gene assigned.
- alpha-D-Ribose 5-phosphate <=> D-Ribulose 5-phosphate in the cytosol. ribose-5-phosphate isomerase (EC 5.3.1.6), no gene assigned.
- D-Ribulose 5-phosphate <=> D-Xylulose 5-phosphate in the cytosol. ribulose 5-phosphate 3-epimerase (EC 5.1.3.1), no gene assigned.
- alpha-D-Ribose 5-phosphate + D-Xylulose 5-phosphate <=> Glyceraldehyde 3-phosphate + Sedoheptulose 7-phosphate in the cytosol. transketolase (EC 2.2.1.1), no gene assigned.
- Glyceraldehyde 3-phosphate + Sedoheptulose 7-phosphate <=> D-Erythrose 4-phosphate + D-Fructose 6-phosphate in the cytosol. transaldolase (EC 2.2.1.2), no gene assigned.
- Sedoheptulose 1,7-bisphosphate <=> D-Erythrose 4-phosphate + Dihydroxyacetone phosphate in the cytosol. Sedoheptulose 1,7-bisphosphate D-glyceraldehyde-3-phosphate-lyase (EC 4.1.2, 4.1.2.13), no gene assigned.
- D-Erythrose 4-phosphate + D-Xylulose 5-phosphate <=> Glyceraldehyde 3-phosphate + D-Fructose 6-phosphate in the cytosol. transketolase(2) (EC 2.2.1.1), no gene assigned.
- ATP + Sedoheptulose 7-phosphate => ADP + H+ + Sedoheptulose 1,7-bisphosphate in the cytosol. phosphofructokinase (s7p) (EC 2.7.1, 2.7.1.11), no gene assigned.
- H2O + Sedoheptulose 1,7-bisphosphate => Phosphate + Sedoheptulose 7-phosphate in the cytosol. sedoheptulose-bisphosphatase (EC 3.1.3.11, 3.1.3.37), no gene assigned.
- D-Glucose 6-phosphate + NADP+ => H+ + NADPH + 6-phospho-D-glucono-1,5-lactone in the cytosol. glucose 6-phosphate dehydrogenase, no gene assigned.

Subsystem: Pentose phosphate pathway